One subsystem of Path2Models BMID000000140724, a genome-scale metabolic model of Bacillus amyloliquefaciens subsp. plantarum CAU B946: 27 reactions and 34 genes.
The model assigns no subsystems; reactions are grouped by the KEGG pathway of their KEGG reaction, so a group may be only a fragment of its pathway. Arrows are two-way because the pipeline did not curate directions.

1. ATP:L-aspartate 4-phosphotransferase, EC 2.7.2.4
   ATP + L-aspartate(1-) <=> 4-phosphonato-L-aspartic acid(2-) + ADP  (intracellular)
   Genes: BACAU_0340 or BACAU_1631 or BACAU_2570
   KEGG R00480

2. L-Aspartate-4-semialdehyde:NADP+ oxidoreductase (phosphorylating), EC 1.2.1.11
   H(+) + 4-phosphonato-L-aspartic acid(2-) + NADPH <=> L-aspartate 4-semialdehyde + NADP(+) + phosphate  (intracellular)
   Genes: BACAU_1630
   KEGG R02291

3. L-Homoserine:NAD+ oxidoreductase, EC 1.1.1.3
   H(+) + NADH(2-) + L-aspartate 4-semialdehyde <=> L-homoserine zwitterion + NAD(+)  (intracellular)
   Genes: BACAU_2966
   KEGG R01773

4. ATP:L-homoserine O-phosphotransferase, EC 2.7.1.39
   H(+) + O-phosphonato-L-homoserine(2-) + ADP <=> ATP + L-homoserine zwitterion  (intracellular)
   Genes: BACAU_2964
   KEGG R01771

5. L-homoserine:NADP+ oxidoreductase, EC 1.1.1.3
   H(+) + L-aspartate 4-semialdehyde + NADPH <=> L-homoserine zwitterion + NADP(+)  (intracellular)
   Genes: BACAU_2966
   KEGG R01775

6. p-Cumic alcohol:NADP+ oxidoreductase, EC 1.2.1.8
   H2O + betaine aldehyde + NADP(+) <=> 2 H(+) + betaine + NADPH  (intracellular)
   Genes: BACAU_2802
   KEGG R02566

7. p-cumic alcohol:NAD+ oxidoreductase, EC 1.2.1.3, 1.2.1.8
   H2O + betaine aldehyde + NAD(+) <=> 2 H(+) + NADH(2-) + betaine  (intracellular)
   Genes: BACAU_2802
   KEGG R02565

8. Trimethylaminoacetate:L-homosysteine S-methyltransferase, EC 2.1.1.5
   homocysteine zwitterion + betaine <=> N,N-dimethylglycine zwitterion + L-methionine zwitterion  (intracellular)
   Genes: BACAU_0220 or BACAU_1062 or BACAU_1281 or BACAU_3634
   KEGG R02821

9. 3-Phospho-D-glycerate:NAD+ 2-oxidoreductase, EC 1.1.1.95
   H(+) + NADH(2-) + 3-phospho-hydroxypyruvate <=> 3-phospho-D-glycerate + NAD(+)  (intracellular)
   Genes: BACAU_1876 or BACAU_2131
   KEGG R01513

10. 2-Phospho-D-glycerate 2,3-phosphomutase, EC 5.4.2.1, 5.4.2.4
   3-phospho-D-glycerate <=> 2-phospho-D-glycerate  (intracellular)
   Genes: BACAU_3153
   KEGG R01518

11. ATP:(R)-glycerate 3-phosphotransferase, EC 2.7.1.31
   H(+) + 3-phospho-D-glycerate + ADP <=> D-glycerate + ATP  (intracellular)
   Genes: BACAU_0014
   KEGG R01514

12. L-threonine:NAD+ oxidoreductase, EC 1.1.1.103
   2 H(+) + NADH(2-) + L-2-amino-3-oxobutanoate <=> L-threonine zwitterion + NAD(+)  (intracellular)
   Genes: BACAU_1654
   KEGG R01465

13. dihydrolipoylprotein:NAD+ oxidoreductase, EC 1.8.1.4
   H(+) + NADH(2-) + lipoylprotein <=> dihydrolipoylprotein + NAD(+)  (intracellular)
   Genes: BACAU_0809 or BACAU_1419 or BACAU_2247
   KEGG R03815

14. S-aminomethyldihydrolipoylprotein:(6S)-tetrahydrofolate aminomethyltransferase (ammonia-forming), EC 2.1.2.10
   NH4(+) + dihydrolipoylprotein + (6R)-5,10-methylenetetrahydrofolate <=> (6S)-5,6,7,8-tetrahydrofolate + S(8)-aminomethyldihydrolipoylprotein  (intracellular)
   Genes: BACAU_2302 or BACAU_3440
   KEGG R04125

15. glycine:lipoylprotein oxidoreductase (decarboxylating and acceptor-aminomethylating), EC 1.4.4.2
   CO(2) + S(8)-aminomethyldihydrolipoylprotein <=> glycine + lipoylprotein  (intracellular)
   Genes: BACAU_2300 or BACAU_2301
   KEGG R03425

16. 5,10-Methylenetetrahydrofolate:glycine hydroxymethyltransferase, EC 2.1.2.1
   (6R)-5,10-methylenetetrahydrofolate + H2O + glycine <=> L-serine + (6S)-5,6,7,8-tetrahydrofolate  (intracellular)
   Genes: BACAU_3440 or BACAU_2302
   KEGG R00945

17. L-serine ammonia-lyase, EC 4.2.1.13, 4.3.1.15, 4.3.1.17, 4.3.1.19
   NH4(+) + pyruvate <=> L-serine  (intracellular)
   Genes: BACAU_1539 or BACAU_1540 or BACAU_1997
   KEGG R00220

18. CDP-diacylglycerol:L-serine 3-phosphatidyltransferase, EC 2.7.8.8
   H(+) + CMP + 3-sn-phosphatidyl-L-serine <=> a CDP-diacylglycerol + L-serine  (intracellular)
   Genes: BACAU_0212
   KEGG R01800

19. L-serine hydro-lyase [adding 1-C-(indol-3-yl)glycerol 3-phosphate; L-tryptophan and glyceraldehyde-3-phosphate-forming], EC 4.2.1.20
   H2O + D-glyceraldehyde 3-phosphate + L-tryptophan zwitterion <=> L-serine + (1S,2R)-1-C-(indol-3-yl)glycerol 3-phosphate(2-)  (intracellular)
   Genes: BACAU_2087 or BACAU_2088
   KEGG R02722

20. L-Serine:glyoxylate aminotransferase, EC 2.6.1.45
   L-serine + glyoxylate <=> glycine + 3-hydroxypyruvate  (intracellular)
   Genes: BACAU_3440
   KEGG R00588

21. Acetyl-CoA:glycine C-acetyltransferase, EC 2.3.1.29, 2.3.1.37
   H(+) + CoA + L-2-amino-3-oxobutanoate <=> acetyl-CoA(4-) + glycine  (intracellular)
   Genes: BACAU_1656
   KEGG R00371

22. R08557, EC 1.1.1.-, 1.1.1.1, 1.1.99.1
   H(+) + NADH(2-) + betaine aldehyde <=> NAD(+) + choline  (intracellular)
   Genes: BACAU_2801
   KEGG R08557

23. R08558, EC 1.1.1.-, 1.1.1.1
   H(+) + betaine aldehyde + NADPH <=> NADP(+) + choline  (intracellular)
   Genes: BACAU_2801
   KEGG R08558

24. L-threonine ammonia-lyase (2-oxobutanoate-forming), EC 4.3.1.19
   NH4(+) + 2-oxobutanoate <=> L-threonine zwitterion  (intracellular)
   Genes: BACAU_1997
   KEGG R00996

25. O-phospho-L-homoserine phosphate-lyase (adding water;L-threonine-forming), EC 4.2.3.1, 4.2.99.2
   O-phosphonato-L-homoserine(2-) + H2O <=> L-threonine zwitterion + phosphate  (intracellular)
   Genes: BACAU_2965
   KEGG R01466

26. 3-Phosphoserine:2-oxoglutarate aminotransferase, EC 2.6.1.52
   2-oxoglutarate + O-phospho-L-serine <=> 3-phospho-hydroxypyruvate + L-glutamate  (intracellular)
   Genes: BACAU_0987
   KEGG R04173

27. D-serine ammonia-lyase, EC 4.3.1.18
   NH4(+) + pyruvate <=> D-serine zwitterion  (intracellular)
   Genes: BACAU_2201
   KEGG R00221

Genes: BACAU_3153, BACAU_2802, BACAU_0014, BACAU_1876, BACAU_2131, BACAU_0340, BACAU_1631, BACAU_2570, BACAU_0987, BACAU_3440, BACAU_2302, BACAU_1997, BACAU_2965, BACAU_1654, BACAU_1656, BACAU_1630, BACAU_1539, BACAU_1540, BACAU_2964, BACAU_2300, BACAU_2301, BACAU_2966, BACAU_2201, BACAU_0809, BACAU_1419, BACAU_2247, BACAU_2801, BACAU_0212, BACAU_2087, BACAU_2088, BACAU_0220, BACAU_1062, BACAU_1281, BACAU_3634

Subsystem: Glycine, serine and threonine metabolism